AGORA2 Escherichia coli ATCC 700728: Bile acid metabolism
Organism: Escherichia coli ATCC 700728
6 reactions and 2 genes.

- Cholate + NAD+ <=> 3alpha,12alpha-Dihydroxy-7-oxo-5beta-cholanate + H+ + NADH in the cytosol. 7-alpha-hydroxysteroid dehydrogenase, no gene assigned.
- Cholate [periplasm] + NAD+ [cytosol] <=> 3alpha,12alpha-Dihydroxy-7-oxo-5beta-cholanate [periplasm] + H+ [cytosol] + NADH [cytosol]. 7-alpha hydroxysteroid dehydrogenase, NAD+ dependent, cholate specific, periplasmatic, no gene assigned.
- chenodeoxycholate [periplasm] + NAD+ [cytosol] <=> 7-Dehydrochenodeoxycholate [periplasm] + H+ [cytosol] + NADH [cytosol]. 7-alpha hydroxysteroid dehydrogenase, NAD+ dependent, chenodeoxycholate specific, periplasmatic, no gene assigned.
- Glycodeoxycholic Acid + H2O => deoxycholic acid + Glycine + H+ in the periplasm. Glycodeoxycholate hydrolysis by bile salt hydrolase (EC 3.5.1.24), periplasmatic, no gene assigned.
- 3alpha,7alpha,12alpha,24-Tetrahydroxy-5beta-cholestanoyl-CoA + NAD+ <=> 3alpha,7alpha,12alpha-trihydroxy-24-oxo-5beta-cholestan-26-oyl-CoA(4-) + H+ + NADH in the cytosol. rxn03289, encoded by BC33_RS10240 or BC33_RS03030.
- H2O + Taurodeoxycholic acid => deoxycholic acid + Taurine in the periplasm. Taurodeoxycholate hydrolysis by bile salt hydrolase (EC 3.5.1.24), periplasmatic, no gene assigned.

Genes: BC33_RS10240, BC33_RS03030